Achromobacter xylosoxidans GCA_042235685.1 (cristalzucsd/Achromobacter_xylosoxidans): genome-scale metabolic model of Achromobacter xylosoxidans
File GCA_042235685.mat in the GitHub repository cristalzucsd/Achromobacter_xylosoxidans.

The model has 2117 reactions, 1767 metabolites and 1174 genes. Metabolites by compartment: cytoplasm 1008, periplasm 397, extracellular 362.
The model file names no subsystems; reactions are grouped by the subsystem or pathway that their identifiers have in BiGG, VMH, KEGG or MetaCyc, so a group may be only a fragment of its pathway.

Subsystems (reactions, genes):
- Exchange and demand reactions: 356, 0
- Transport, Inner Membrane: 260, 219
- Cofactor and Prosthetic Group Biosynthesis: 189, 154
- Alternate Carbon Metabolism: 167, 148
- Glycerophospholipid metabolism: 159, 32
- Nucleotide Salvage Pathway: 126, 59
- Cell Envelope Biosynthesis: 113, 65
- Transport, Outer Membrane Porin: 92, 38
- Inorganic Ion Transport and Metabolism: 78, 52
- Membrane Lipid Metabolism: 43, 41
- Transport: 40, 3
- Lipopolysaccharide Biosynthesis / Recycling: 39, 32
- Arginine and proline metabolism: 35, 32
- Murein Recycling: 32, 24
- Oxidative Phosphorylation: 28, 73
- Purine and Pyrimidine Biosynthesis: 27, 22
- Transport, Outer Membrane: 27, 13
- Tyrosine, Tryptophan, and Phenylalanine Metabolism: 22, 40
- Glycolysis / Gluconeogenesis: 19, 24
- Threonine and Lysine Metabolism: 19, 23
- Reactions with no subsystem: 19, 8
- Glycine and Serine Metabolism: 18, 31
- Methionine Metabolism: 18, 21
- Valine, leucine, and isoleucine metabolism: 16, 21
- Nitrogen metabolism: 16, 16
- Histidine metabolism: 14, 18
- Murein Biosynthesis: 14, 12
- Cysteine Metabolism: 13, 32
- Citric Acid Cycle: 11, 23
- Pentose phosphate pathway: 11, 11
- Pyruvate metabolism: 10, 14
- Alanine and Aspartate Metabolism: 9, 8
- Anaplerotic Reactions: 8, 12
- Folate Metabolism: 8, 18
- Metabolite Repair: 8, 2
- Methylglyoxal Metabolism: 6, 8
- Glutamate metabolism: 6, 12
- Intracellular demand: 6, 0
- Glyoxylate Metabolism: 5, 5
- Tyrosine metabolism: 4, 4
- Amino Acid Metabolism: 4, 0
- Valine, leucine and isoleucine degradation: 3, 7
- ROS Detoxification: 2, 4
- Alternate Carbon: 2, 1
- Biomass and maintenance functions: 2, 2
- Butanoate metabolism: 1, 2
- Nucleotides and nucleic acids: 1, 1
- Other Amino Acid Metabolism: 1, 3
- Cofactor and Prosthetic Group Metabolism: 1, 7
- Iron uptake and metabolism: 1, 1
- Benzoate degradation: 1, 10
- Terpenoid backbone biosynthesis: 1, 1
- Sulfite metabolism: 1, 2
- Glutathione metabolism: 1, 1
- Selenoamino acid metabolism: 1, 1
- Glycine, serine and threonine metabolism: 1, 1
- Alternate Carbon and Nitrogen source, Amines and Polyamines Metabolism: 1, 1
- Riboflavin metabolism: 1, 1

Biomass reaction E. coli biomass objective function (iML1515) - core - with 75.37 GAM estimate: 0.000714625 10-Formyltetrahydrofolate [cytoplasm] + 0.000714625 Pyridoxal 5'-phosphate [cytoplasm] + 0.000492846 Two disacharide linked murein units, tripeptide crosslinked tetrapeptide (A2pm->D-ala) (middle of chain) [periplasm] + 0.192098 L-Threonine [cytoplasm] + 0.000714625 Reduced glutathione [cytoplasm] + 0.000714625 Thiamine diphosphate [cytoplasm] + 0.000255337 Nickel [cytoplasm] + 0.000546247 Manganese [cytoplasm] + 2.24322e-05 Molybdopterin guanine dinucleotide [cytoplasm] + 0.000714625 Siroheme [cytoplasm] + 0.279582 L-Serine [cytoplasm] + 0.176177 CTP [cytoplasm] + 0.000894083 Acetyl-CoA [cytoplasm] + 0.237993 L-Arginine [cytoplasm] + 0.315858 L-Aspartate [cytoplasm] + 0.00109567 Two linked disacharide tripeptide murein units (uncrosslinked, middle of chain) [periplasm] + 0.000714625 5-Methyltetrahydrofolate [cytoplasm] + 0.00586762 Nicotinamide adenine dinucleotide [cytoplasm] + 0.00685773 Magnesium [cytoplasm] + 0.438244 L-Methionine [cytoplasm] + 0.010287 Ammonium [cytoplasm] + 0.000714625 Chorismate [cytoplasm] + 0.000269566 Zinc [cytoplasm] + 0.000714625 Ubiquinol-8 [cytoplasm] + 0.550902 L-Tyrosine [cytoplasm] + 0.0116256 L-Cysteine [cytoplasm] + 0.000714625 S-Adenosyl-L-methionine [cytoplasm] + 0.280834 L-Tryptophan [cytoplasm] + 0.111063 L-Lysine [cytoplasm] + 75.4606 ATP [cytoplasm] + 0.000714625 5,6,7,8-Tetrahydrofolate [cytoplasm] + 0.0197853 DTTP [cytoplasm] + 0.126409 Phosphatidylethanolamine (dihexadecanoyl, n-C16:0) [periplasm] + 0.0303372 Phosphatidylglycerol (dihexadecanoyl, n-C16:0) [periplasm] + 0.302691 Glycogen [cytoplasm] + 0.0417704 DCTP [cytoplasm] + 0.00842653 Cardiolipin (tetrahexadecanoyl, n-C16:0) [periplasm] + 0.000282021 Cardiolipin (tetraoctadec-11-enoyl, n-C18:1) [periplasm] + 0.00423127 Phosphatidylethanolamine (dioctadec-11-enoyl, n-C18:1) [periplasm] + 1.97629e-05 Co2+ [cytoplasm] + 0.0834495 UTP [cytoplasm] + 0.154303 Potassium [cytoplasm] + 0.00530832 Fe2+ [cytoplasm] + 0.0197611 DATP [cytoplasm] + 0.00143246 Nicotinamide adenine dinucleotide phosphate [cytoplasm] + 0.169985 L-Glutamate [cytoplasm] + 0.385286 L-Isoleucine [cytoplasm] + 0.000714625 Heme O [cytoplasm] + 0.00438347 Two linked disacharide tetrapeptide murein units (uncrosslinked, middle of chain) [periplasm] + 0.0839953 L-Glutamine [cytoplasm] + 0.00101551 Phosphatidylglycerol (dioctadec-11-enoyl, n-C18:1) [periplasm] + 0.00617235 Iron (Fe3+) [cytoplasm] + 2.24322e-05 Molybdopterin cytosine dinucleotide [cytoplasm] + 0.166992 L-Alanine [cytoplasm] + 0.537977 L-Phenylalanine [cytoplasm] + 0.000714625 5,10-Methylenetetrahydrofolate [cytoplasm] + 0.000560476 Copper [cytoplasm] + 0.000176253 Undecaprenyl diphosphate [cytoplasm] + 0.0152015 KDO(2)-lipid IV(A) [extracellular] + 70.457 H2O [cytoplasm] + 0.00411464 Calcium [cytoplasm] + 0.0813022 Glycine [cytoplasm] + 9.93425e-05 Malonyl CoA [cytoplasm] + 0.00443805 Two disacharide linked murein units, tetrapeptide corsslinked tetrapeptide (A2pm->D-ala) (middle of chain) [periplasm] + 0.00411464 Chloride [cytoplasm] + 0.00802618 Phosphatidylethanolamine (dihexadec-9enoyl, n-C16:1) [periplasm] + 0.00822014 L-Histidine [cytoplasm] + 2.05534e-05 [2Fe-2S] iron-sulfur cluster [cytoplasm] + 0.000714625 Riboflavin [cytoplasm] + 0.00192628 Phosphatidylglycerol (dihexadec-9-enoyl, n-C16:1) [periplasm] + 0.00342926 Sulfate [cytoplasm] + 0.106617 Putrescine [cytoplasm] + 0.17603 GTP [cytoplasm] + 6.4092e-06 Biotin [cytoplasm] + 0.000714625 Protoheme [cytoplasm] + 0.00107354 Nicotinamide adenine dinucleotide phosphate - reduced [cytoplasm] + 0.241178 L-Valine [cytoplasm] + 0.319096 L-Proline [cytoplasm] + 5.53361e-06 Molybdate [cytoplasm] + 0.000205534 [4Fe-4S] iron-sulfur cluster [cytoplasm] + 0.000144207 Nicotinamide adenine dinucleotide - reduced [cytoplasm] + 0.00184585 Coenzyme A [cytoplasm] + 0.192098 L-Asparagine [cytoplasm] + 0.315858 L-Leucine [cytoplasm] + 0.00054824 Three disacharide linked murein units (tetrapeptide crosslinked tetrapeptide (A2pm->D-ala) & tetrapeptide corsslinked tetrapeptide (A2pm->D-ala)) (middle of chain) [periplasm] + 0.0417354 DGTP [cytoplasm] + 0.000714625 Flavin adenine dinucleotide oxidized [cytoplasm] + 0.000314051 Succinyl-CoA [cytoplasm] + 0.000535079 Cardiolipin (tetrahexadec-9-enoyl, n-C16:1) [periplasm] => 75.3772 H+ [cytoplasm] + 75.3772 ADP [cytoplasm] + 75.3741 Phosphate [cytoplasm] + 0.642056 Diphosphate [cytoplasm]

Biomass reaction E. coli biomass objective function (iML1515) - WT - with 75.37 GAM estimate: 0.000223 10-Formyltetrahydrofolate [cytoplasm] + 0.000223 Pyridoxal 5'-phosphate [cytoplasm] + 0.000605 Two disacharide linked murein units, tripeptide crosslinked tetrapeptide (A2pm->D-ala) (middle of chain) [periplasm] + 0.246506 L-Threonine [cytoplasm] + 0.000223 Adenosylcobalamin [cytoplasm] + 0.000223 Reduced glutathione [cytoplasm] + 0.000223 Thiamine diphosphate [cytoplasm] + 0.000307 Nickel [cytoplasm] + 0.000658 Manganese [cytoplasm] + 7e-06 Molybdopterin guanine dinucleotide [cytoplasm] + 0.000223 Siroheme [cytoplasm] + 0.209684 L-Serine [cytoplasm] + 0.129799 CTP [cytoplasm] + 0.000279 Acetyl-CoA [cytoplasm] + 0.28742 L-Arginine [cytoplasm] + 0.234232 L-Aspartate [cytoplasm] + 0.001345 Two linked disacharide tripeptide murein units (uncrosslinked, middle of chain) [periplasm] + 0.000223 5-Methyltetrahydrofolate [cytoplasm] + 0.001787 Nicotinamide adenine dinucleotide [cytoplasm] + 0.008253 Magnesium [cytoplasm] + 0.149336 L-Methionine [cytoplasm] + 0.012379 Ammonium [cytoplasm] + 0.000223 Chorismate [cytoplasm] + 0.000324 Zinc [cytoplasm] + 0.000223 Ubiquinol-8 [cytoplasm] + 0.133993 L-Tyrosine [cytoplasm] + 0.088988 L-Cysteine [cytoplasm] + 0.000223 S-Adenosyl-L-methionine [cytoplasm] + 0.055234 L-Tryptophan [cytoplasm] + 0.333448 L-Lysine [cytoplasm] + 75.5522 ATP [cytoplasm] + 0.000223 5,6,7,8-Tetrahydrofolate [cytoplasm] + 0.024805 DTTP [cytoplasm] + 0.044164 Phosphatidylethanolamine (dihexadecanoyl, n-C16:0) [periplasm] + 0.010599 Phosphatidylglycerol (dihexadecanoyl, n-C16:0) [periplasm] + 0.154187 Glycogen [cytoplasm] + 0.025612 DCTP [cytoplasm] + 0.002944 Cardiolipin (tetrahexadecanoyl, n-C16:0) [periplasm] + 0.00118 Cardiolipin (tetraoctadec-11-enoyl, n-C18:1) [periplasm] + 0.008151 Core oligosaccharide lipid A [extracellular] + 0.017704 Phosphatidylethanolamine (dioctadec-11-enoyl, n-C18:1) [periplasm] + 2.4e-05 Co2+ [cytoplasm] + 0.140101 UTP [cytoplasm] + 0.18569 Potassium [cytoplasm] + 0.006388 Fe2+ [cytoplasm] + 0.024805 DATP [cytoplasm] + 0.000112 Nicotinamide adenine dinucleotide phosphate [cytoplasm] + 0.255712 L-Glutamate [cytoplasm] + 0.006744 Spermidine [cytoplasm] + 0.282306 L-Isoleucine [cytoplasm] + 0.000223 Heme O [cytoplasm] + 0.005381 Two linked disacharide tetrapeptide murein units (uncrosslinked, middle of chain) [periplasm] + 0.255712 L-Glutamine [cytoplasm] + 0.004249 Phosphatidylglycerol (dioctadec-11-enoyl, n-C18:1) [periplasm] + 0.007428 Iron (Fe3+) [cytoplasm] + 7e-06 Molybdopterin cytosine dinucleotide [cytoplasm] + 0.499149 L-Alanine [cytoplasm] + 0.180021 L-Phenylalanine [cytoplasm] + 0.000223 5,10-Methylenetetrahydrofolate [cytoplasm] + 0.000223 2-Demethylmenaquinol 8 [cytoplasm] + 0.000674 Copper [cytoplasm] + 3e-06 Lipoate (protein bound) [cytoplasm] + 5.5e-05 Undecaprenyl diphosphate [cytoplasm] + 70.0288 H2O [cytoplasm] + 0.004952 Calcium [cytoplasm] + 0.595297 Glycine [cytoplasm] + 3.1e-05 Malonyl CoA [cytoplasm] + 0.005448 Two disacharide linked murein units, tetrapeptide corsslinked tetrapeptide (A2pm->D-ala) (middle of chain) [periplasm] + 0.000223 Menaquinol 8 [cytoplasm] + 0.004952 Chloride [cytoplasm] + 0.03435 Phosphatidylethanolamine (dihexadec-9enoyl, n-C16:1) [periplasm] + 0.092056 L-Histidine [cytoplasm] + 2.5e-05 [2Fe-2S] iron-sulfur cluster [cytoplasm] + 0.000223 Riboflavin [cytoplasm] + 0.008244 Phosphatidylglycerol (dihexadec-9-enoyl, n-C16:1) [periplasm] + 0.004126 Sulfate [cytoplasm] + 0.03327 Putrescine [cytoplasm] + 0.209121 GTP [cytoplasm] + 2e-06 Biotin [cytoplasm] + 0.000223 Protoheme [cytoplasm] + 0.000335 Nicotinamide adenine dinucleotide phosphate - reduced [cytoplasm] + 0.411184 L-Valine [cytoplasm] + 0.214798 L-Proline [cytoplasm] + 7e-06 Molybdate [cytoplasm] + 0.000248 [4Fe-4S] iron-sulfur cluster [cytoplasm] + 4.5e-05 Nicotinamide adenine dinucleotide - reduced [cytoplasm] + 0.000168 Coenzyme A [cytoplasm] + 0.234232 L-Asparagine [cytoplasm] + 0.437778 L-Leucine [cytoplasm] + 0.000223 Enterochelin [cytoplasm] + 0.000673 Three disacharide linked murein units (tetrapeptide crosslinked tetrapeptide (A2pm->D-ala) & tetrapeptide corsslinked tetrapeptide (A2pm->D-ala)) (middle of chain) [periplasm] + 0.025612 DGTP [cytoplasm] + 0.000223 Flavin adenine dinucleotide oxidized [cytoplasm] + 9.8e-05 Succinyl-CoA [cytoplasm] + 0.00229 Cardiolipin (tetrahexadec-9-enoyl, n-C16:1) [periplasm] => 75.3772 H+ [cytoplasm] + 75.3772 ADP [cytoplasm] + 75.3732 Phosphate [cytoplasm] + 0.749831 Diphosphate [cytoplasm]